Reactions with no subsystem in Escherichia coli O25b H4 ST131 str EC958
Subsystem of AGORA2 Escherichia coli O25b H4 ST131 str EC958, a genome-scale metabolic model of Escherichia coli O25b H4 ST131 str EC958, version 2.01. It holds 36 reactions and 12 genes.

1. ATP synthase (four protons for one ATP), periplasmatic (ATPS4pp)
   ADP [cytosol] + 4 H+ [periplasm] + phosphate [cytosol] -> ATP [cytosol] + H2O [cytosol] + 3 H+ [cytosol]

2. cytochrome oxidase bd (ubiquinol-8: 2 protons), periplasmatic (CYTBDpp)
   2 H+ [cytosol] + 0.5 O2 [cytosol] + Ubiquinol-8 [cytosol] -> H2O [cytosol] + 2 H+ [periplasm] + Ubiquinone-8 [cytosol]

3. formate dehydrogenase (quinone-8: 2 protons), periplasmatic (FDH2pp)
   Formate [cytosol] + 3 H+ [cytosol] + Ubiquinone-8 [cytosol] -> CO2 [cytosol] + 2 H+ [periplasm] + Ubiquinol-8 [cytosol]

4. FMNH2-dependent monooxygenase (FDMO), EC 1.14.14.5
   Reduced FMN + Isethionic acid + O2 -> FMN + glycolaldehyde + H2O + H+ + Sulfite  (cytosol)
   Genes: EC958_RS05305

5. FMNH2-dependent monooxygenase (methanesulfonate) (FDMO2), EC 1.14.14.34, 1.14.14.5, 1.14.14.
   Reduced FMN + methanesulfonate + O2 -> formaldehyde + FMN + H2O + H+ + Sulfite  (cytosol)
   Genes: EC958_RS05305

6. FMNH2-dependent monooxygenase (ethanesulfonate) (FDMO3)
   ethanesulfonate + Reduced FMN + O2 -> Acetaldehyde + FMN + H2O + H+ + Sulfite  (cytosol)
   Genes: EC958_RS05305

7. FMNH2-dependent monooxygenase (butanesulfonate) (FDMO4), EC 1.14.14.5
   butanesulfonate + Reduced FMN + O2 -> Butanal + FMN + H2O + H+ + Sulfite  (cytosol)
   Genes: EC958_RS05305

8. FMN-dependent monooxygenase (hexanesulfonate) (FDMO5)
   Reduced FMN + hexanesulfonate + O2 -> FMN + H2O + H+ + hexanal + Sulfite  (cytosol)
   Genes: EC958_RS05305

9. FMNH2-dependent monooxygenase (sulfoacetate) (FDMO6)
   Reduced FMN + O2 + sulfoacetate -> FMN + glyoxylate + H2O + H+ + Sulfite  (cytosol)
   Genes: EC958_RS05305

10. frdo (FRDO), EC 1.18.1.2
   Reduced ferredoxin + NADP+ -> Oxidized ferredoxin + H+ + NADPH  (cytosol)
   Genes: EC958_RS22545

11. hydrogen:ferredoxin oxidoreductase (HYD4), EC 1.12.7.2
   Reduced ferredoxin -> Oxidized ferredoxin + Hydrogen  (cytosol)

12. hydrogenase (ubiquinone-8: 2 protons), periplasmatic (HYD1pp)
   Hydrogen [cytosol] + 2 H+ [cytosol] + Ubiquinone-8 [cytosol] -> 2 H+ [periplasm] + Ubiquinol-8 [cytosol]

13. Hydrogenase (menaquinone8: 2 protons), periplasmatic (HYD2pp)
   Hydrogen [cytosol] + 2 H+ [cytosol] + Menaquinone 8 [cytosol] -> 2 H+ [periplasm] + Menaquinol 8 [cytosol]

14. Cytochrome oxidase, proton pump (Menaquinol), periplasmatic (CYOmqpp)
   4 H+ [cytosol] + Menaquinol 8 [cytosol] + 0.5 O2 [cytosol] -> H2O [cytosol] + 4 H+ [periplasm] + Menaquinone 8 [cytosol]

15. NADH dehydrogenase (menaquinone-8 & 0 protons) (NADH10), EC 1.6.5.3
   H+ + Menaquinone 8 + NADH -> Menaquinol 8 + NAD+  (cytosol)
   Genes: EC958_RS06110

16. cytochrome oxidase bd (menaquinol-8: 2 protons), periplasmatic (CYTBD2pp)
   2 H+ [cytosol] + Menaquinol 8 [cytosol] + 0.5 O2 [cytosol] -> H2O [cytosol] + 2 H+ [periplasm] + Menaquinone 8 [cytosol]

17. bio1
   0.0079397 10-Formyltetrahydrofolate + 0.0079397 2-Demethylmenaquinone 8 + 0.0079397 5-Methyltetrahydrofolate + 0.0079397 acyl carrier protein + 0.0018061 Peptidoglycan polymer (n subunits) + 0.0079397 Adenosylcobalamin + 0.26756 L-alanine + 0.0079397 S-Adenosyl-L-methionine + 0.1934 L-arginine + 0.14833 L-asparagine + 0.14833 L-aspartate + 41.2914 ATP + 0.0079397 calcium(2+) + 0.0079397 Chloride + 0.0085871 cardiolipin (tetraoctadecanoyl, n-C18:0) + 0.0085871 cardiolipin (14-methyl-hexadecanoyl, anteiso-C17) + 0.0085871 cardiolipin (15-methyl-hexadecanoyl, iso-C17) + 0.0079397 CoA + 0.0079397 Co2+ + 0.025039 core oligosaccharide lipid A + 0.026124 CTP + 0.0079397 Cu2+ + 0.056954 L-cysteine + 0.013222 dATP + 0.013652 dCTP + 0.013652 dGTP + DNA replication + 0.02504 dTDP-L-rhamnose + 0.013222 dTTP + 0.0079397 FAD + 0.0079397 Fe2+ + 0.0079397 Fe3+ + 0.261 L-glutamine + 0.261 L-glutamate + 0.40933 Glycine + 0.0079397 Reduced glutathione + 0.042403 GTP + 41.257 H+ + 0.081948 L-histidine + 0.27043 L-isoleucine + 0.0079397 potassium + 0.02504 KDO(2)-lipid IV(A) with laurate + 0.34746 L-leucine + 0.3237 L-lysine + 0.1135 L-methionine + 0.0079397 magnesium + 0.0079397 Mn2+ + 0.0079397 Menaquinone 8 + 0.0079397 NAD+ + 0.0079397 NADP+ + 0.0085871 phosphatidylethanolamine (dioctadecanoyl, n-C18:0) + 0.0085871 Phosphatidylethanolamine (14-methyl-hexadecanoyl, anteiso-C17) + 0.0085871 Phosphatidylethanolamine (15-methyl-hexadecanoyl, iso-C17) + 0.0085871 Phosphatidylglycerol (dioctadecanoyl, n-C18:0) + 0.0085871 Phosphatidylglycerol (14-methyl-hexadecanoyl, anteiso-C17) + 0.0085871 Phosphatidylglycerol (15-methyl-hexadecanoyl, iso-C17) + 0.17619 L-phenylalanine + 0.0079397 Protoheme + 0.16103 L-proline + Protein biosynthesis + 0.0079397 Putrescine + 0.0079397 Pyridoxal 5-phosphate + 0.0079397 Ubiquinone-8 + 0.0079397 Riboflavin + RNA transcription + 0.21675 L-serine + 0.0079397 Siroheme + 0.0079397 sulfate + 0.0079397 Spermidine + 0.0079397 5,6,7,8-Tetrahydrofolate + 0.0079397 Thiamine diphosphate + 0.18684 L-threonine + 0.054496 L-tryptophan + 0.11104 L-tyrosine + 0.0018061 Undecaprenyl diphosphate + 0.028225 UTP + 0.30772 L-valine + 0.0079397 Zinc -> 0.0072242 Peptidoglycan polymer (n-1 subunits) + 41.257 ADP + 0.0079397 apoprotein + Produced biomass + 0.0079397 Cobinamide + 0.0079397 5,6-Dimethylbenzimidazole + 45.354 H2O + 41.2491 phosphate + 0.18489 Diphosphate  (cytosol)

18. Dimethyl sulfoxide reductase (Menaquinol 8) (DMSOR1), EC 1.8.5.3
   Dimethyl sulfoxide + Menaquinol 8 -> Dimethyl sulfide + H2O + Menaquinone 8  (cytosol)
   Genes: EC958_RS04840 and EC958_RS04845 and EC958_RS04835

19. Dimethyl sulfoxide reductase (Menaquinol), periplasmatic (DMSORmqpp)
   Dimethyl sulfoxide [periplasm] + Menaquinol 8 [cytosol] -> Dimethyl sulfide [periplasm] + H2O [periplasm] + Menaquinone 8 [cytosol]

20. Ammonia-forming cytochrome c nitrite reductase, periplasmic (Menaquinol), periplasmatic (NO2rPmqpp)
   2 H+ [periplasm] + 3 Menaquinol 8 [cytosol] + Nitrite [periplasm] -> 2 H2O [periplasm] + 3 Menaquinone 8 [cytosol] + Ammonium [periplasm]

21. Nitrate reductase (Menaquinol-8), periplasmatic (NO3R2pp)
   2 H+ [cytosol] + Menaquinol 8 [cytosol] + Nitrate [cytosol] -> H2O [cytosol] + 2 H+ [periplasm] + Menaquinone 8 [cytosol] + Nitrite [cytosol]

22. Cytochrome c nitrite reductase (NTRIR5), EC 1.7.2.2
   6 Ferricytochrome c + 2 H2O + Ammonium <-> 6 Ferrocytochrome C + 8 H+ + Nitrite  (cytosol)
   Genes: EC958_RS23435 or EC958_RS28055

23. Respiratory nitrate reductase, periplasmic (Menaquinol), periplasmatic (NO3rPmqpp)
   Menaquinol 8 [cytosol] + Nitrate [periplasm] -> H2O [periplasm] + Menaquinone 8 [cytosol] + Nitrite [periplasm]

24. Ammonia-forming cytochrome c nitrite reductase, periplasmic (Ubiquinol), periplasmatic (NO2rPuqpp)
   2 H+ [periplasm] + Nitrite [periplasm] + 3 Ubiquinol-8 [cytosol] -> 2 H2O [periplasm] + Ammonium [periplasm] + 3 Ubiquinone-8 [cytosol]

25. Trimethylamine N-oxide reductase (menaquinol 8) (TMAOR1), EC 1.6.6.9
   H+ + Menaquinol 8 + Trimethylamine N-oxide -> H2O + Menaquinone 8 + trimethylamine  (cytosol)
   Genes: EC958_RS04835 and EC958_RS04845 and EC958_RS04840

26. Trimethylamine N-oxide reductase menaquinol 8 (extracellular) irreversible, periplasmatic (TMAOR1epp)
   H+ [periplasm] + Menaquinol 8 [cytosol] + Trimethylamine N-oxide [periplasm] -> H2O [periplasm] + Menaquinone 8 [cytosol] + trimethylamine [periplasm]

27. Trimethylamine N-oxide reductase demethylmenaquinol 8 (extracellular), periplasmatic (TMAOR2epp)
   2-Demethylmenaquinol 8 [cytosol] + H+ [periplasm] + Trimethylamine N-oxide [periplasm] <-> 2-Demethylmenaquinone 8 [cytosol] + H2O [periplasm] + trimethylamine [periplasm]

28. Hydrogenase (Demethylmenaquinone-8: 2 protons) (HYD3), EC 1.12.99.6
   2-Demethylmenaquinone 8 + Hydrogen -> 2-Demethylmenaquinol 8  (cytosol)
   Genes: (EC958_RS05465 or EC958_RS17240) and (EC958_RS05470 or EC958_RS17225)

29. Dimethyl sulfoxide reductase (Demethylmenaquinol 8) (DMSOR2), EC 1.8.5.3
   2-Demethylmenaquinol 8 + Dimethyl sulfoxide -> 2-Demethylmenaquinone 8 + Dimethyl sulfide + H2O  (cytosol)
   Genes: EC958_RS04840 and EC958_RS04835 and EC958_RS04845

30. NADH dehydrogenase (demethylmenaquinone-8 & 0 protons) (NADH9), EC 1.6.5.3
   2-Demethylmenaquinone 8 + H+ + NADH -> 2-Demethylmenaquinol 8 + NAD+  (cytosol)
   Genes: EC958_RS06110

31. Dimethyl sulfoxide reductase (2-demethylmenaquinone), periplasmatic (DMSORdmqpp)
   2-Demethylmenaquinol 8 [cytosol] + Dimethyl sulfoxide [periplasm] -> 2-Demethylmenaquinone 8 [cytosol] + Dimethyl sulfide [periplasm] + H2O [periplasm]

32. Trimethylamine N-oxide reductase (demethylmenaquinol 8) (TMAOR2), EC 1.6.6.9
   2-Demethylmenaquinol 8 + H+ + Trimethylamine N-oxide -> 2-Demethylmenaquinone 8 + H2O + trimethylamine  (cytosol)
   Genes: EC958_RS04845 and EC958_RS04835 and EC958_RS04840

33. NADH dehydrogenase (ubiquinone-8 ) (NADH5), EC 1.6.5.3
   H+ + NADH + Ubiquinone-8 -> NAD+ + Ubiquinol-8  (cytosol)
   Genes: EC958_RS06110

34. NADH dehydrogenase (ubiquinone-8 & 3.5 protons), periplasmatic (NADH6pp)
   4.5 H+ [cytosol] + NADH [cytosol] + Ubiquinone-8 [cytosol] -> 3.5 H+ [periplasm] + NAD+ [cytosol] + Ubiquinol-8 [cytosol]

35. Nitrate reductase (Ubiquinol-8), periplasmatic (NO3R1pp)
   2 H+ [cytosol] + Nitrate [cytosol] + Ubiquinol-8 [cytosol] -> H2O [cytosol] + 2 H+ [periplasm] + Nitrite [cytosol] + Ubiquinone-8 [cytosol]

36. Respiratory nitrate reductase, periplasmic (Ubiquinol), periplasmatic (NO3rPuqpp)
   Nitrate [periplasm] + Ubiquinol-8 [cytosol] -> H2O [periplasm] + Nitrite [periplasm] + Ubiquinone-8 [cytosol]

Genes: EC958_RS04840, EC958_RS04845, EC958_RS04835, EC958_RS05305, EC958_RS22545, EC958_RS05465, EC958_RS17240, EC958_RS05470, EC958_RS17225, EC958_RS06110, EC958_RS23435, EC958_RS28055